Phosphatidylcholine Biosynthesis PC(18:2(9Z,12Z)/18:1(11Z)) (SMP0150163, PW151832)

Organism: Bos taurus
Category: Metabolite Pathway / Metabolic
Propagated by homology from SMP0014453

Reactions among these elements:
1. Ethanolamine + Adenosine triphosphate => O-Phosphoethanolamine + Adenosine diphosphate + Hydrogen Ion; enzyme: Choline/ethanolamine kinase
2. Cytidine triphosphate + O-Phosphoethanolamine => Pyrophosphate + CDP-ethanolamine; enzyme: Ethanolamine-phosphate cytidylyltransferase (PCYT2)
3. CDP-ethanolamine + DG(18:2(9Z,12Z)/18:1(11Z)/0:0) => Cytidine monophosphate + PE(18:2(9Z,12Z)/18:1(11Z)); enzyme: Choline/ethanolaminephosphotransferase
4. S-Adenosylmethionine + PE(18:2(9Z,12Z)/18:1(11Z)) => S-Adenosylhomocysteine + PE-NMe(18:2(9Z,12Z)/18:1(11Z)); enzyme: Phosphatidylethanolamine N-methyltransferase
5. PE-NMe(18:2(9Z,12Z)/18:1(11Z)) + S-Adenosylmethionine => PE-NMe2(18:2(9Z,12Z)/18:1(11Z)) + S-Adenosylhomocysteine; enzyme: Phosphatidylethanolamine N-methyltransferase
6. S-Adenosylmethionine + PE-NMe2(18:2(9Z,12Z)/18:1(11Z)) => S-Adenosylhomocysteine + PC(18:2(9Z,12Z)/18:1(11Z)); enzyme: Phosphatidylethanolamine N-methyltransferase
7. Choline + Adenosine triphosphate => Phosphorylcholine + Adenosine diphosphate; enzyme: Choline/ethanolamine kinase
8. Phosphorylcholine + Cytidine triphosphate + Hydrogen Ion => CDP-Choline + Pyrophosphate; enzyme: Choline-phosphate cytidylyltransferase (PCYT2)
9. CDP-Choline + DG(18:2(9Z,12Z)/18:1(11Z)/0:0) => Cytidine monophosphate + Hydrogen Ion + PC(18:2(9Z,12Z)/18:1(11Z)); enzyme: Choline/ethanolaminephosphotransferase
10. Phosphorylcholine => CDP-Choline; enzyme: Choline-phosphate cytidylyltransferase A (PCYT2)
11. PS(18:2(9Z,12Z)/18:1(11Z)) => PE(18:2(9Z,12Z)/18:1(11Z)) + Carbon dioxide; enzyme: Phosphatidylserine decarboxylase

Proteins:
Ethanolamine-phosphate cytidylyltransferase (PCYT2, Q5EA75); Phosphatidylethanolamine N-methyltransferase (PEMT, Q7YRH6); Choline-phosphate cytidylyltransferase; Choline/ethanolamine kinase; Choline/EthanolaminePhosphoTransferase

Genes in the diagram:
CHKA, CHPT1

Metabolites:
Adenosine diphosphate; Adenosine triphosphate; Carbon dioxide; CDP-Choline; CDP-ethanolamine; Choline; Cytidine monophosphate; Cytidine triphosphate; DG(18:2(9Z,12Z)/18:1(11Z)/0:0); Ethanolamine; Hydrogen Ion; O-Phosphoethanolamine; PC(18:2(9Z,12Z)/18:1(11Z)); PE(18:2(9Z,12Z)/18:1(11Z)); PE-NMe(18:2(9Z,12Z)/18:1(11Z)); PE-NMe2(18:2(9Z,12Z)/18:1(11Z)); Phosphorylcholine; PS(18:2(9Z,12Z)/18:1(11Z)); Pyrophosphate; S-Adenosylhomocysteine; S-Adenosylmethionine

Summary:
Phosphatidylcholines (PC) are a class of phospholipids that incorporate a phosphocholine headgroup into a diacylglycerol backbone. They are the most abundant phospholipid in eukaryotic cell membranes and has both structural and signalling roles. In eukaryotes, there exist two phosphatidylcholine biosynthesis pathways: the Kennedy pathway and the methylation pathway. The Kennedy pathway begins with the direct phosphorylation of free choline into phosphocholine followed by conversion into CDP-choline and subsequently phosphatidylcholine. It is the major synthesis route in animals. The methylation pathway involves the 3 successive methylations of phosphatidylethanolamine to form phosphatidylcholine. The first reaction of the Kennedy pathway involves the cytosol-localized enzyme choline/ethanolamine kinase catalyzing the conversion of choline into phosphocholine. Second, choline-phosphate cytidylyltransferase, localized to the endoplasmic reticulum membrane, catalyzes the conversion of phosphocholine to CDP-choline. Last, choline/ethanolaminephosphotransferase catalyzes phosphatidylcholine biosynthesis from CDP-choline. It requires either magnesium or manganese ions as cofactors. A parallel Kennedy pathway forms phosphatidylethanolamine from ethanolamine - the only difference being a different enzyme, ethanolamine-phosphate cytidylyltransferase, catalyzing the second step. Phosphatidylethanolamine is also synthesized from phosphatidylserine in the mitochondrial membrane by phosphatidylserine decarboxylase. Phosphatidylethanolamine funnels into the methylation pathway in which phosphatidylethanolamine N-methyltransferase (PEMT) then catalyzes three sequential N-methylation steps to convert phosphatidylethanolamine to phosphatidylcholine. PEMT uses S-adenosyl-L-methionine as a methyl donor.

References:
PMID 16305752, PMID 19393038, PMID 6859873